CC (cumbof/muODE): PWY-6151-GS
Organism: an organism or community that the file does not name
6 reactions and 3 genes.

reaction | equation | compartment | EC | gene rule | PMID
rxn00955_c0: S-(5-deoxy-D-ribos-5-yl)-L-homocysteine homocysteine-lyase | H2O + S-Ribosylhomocysteine ⇌ Homocysteine + D-Ribose | cytosol | 4.4.1.21 | CP102277_1_1396 | -
rxn03052_c0: 5-Methyltetrahydropteroyltri-L-glutamate:L-homocysteine S-methyltransferase | Homocysteine + 5-Methyltetrahydropteroyltri-L-glutamate → L-Methionine + Tetrahydropteroyltri-L-glutamate | cytosol | 2.1.1.14 | - | -
rxn00126_c0: ATP:L-methionine S-adenosyltransferase | H2O + ATP + L-Methionine → PPi + Phosphate + H+ + S-Adenosyl-L-methionine | cytosol | 2.5.1.6 | CP102277_1_385 | -
rxn16206_c0: 5-methyltetrahydropteroyltri-L-glutamate:L-selenohomocysteine Se-methyltransferase | 5-Methyltetrahydropteroyltri-L-glutamate + Selenohomocysteine ⇌ Tetrahydropteroyltri-L-glutamate + Selenomethionine | cytosol | 2.1.1.13 | CP102277_1_1209 | -
rxn03264_c0: ATP:L-selenomethione S-adenosyltransferase | H2O + ATP + Selenomethionine → PPi + Phosphate + H+ + Se-Adenosylselenomethionine | cytosol | 2.5.1.6 | CP102277_1_385 | -
rxn05958_c0: S-ribosylhomocysteine lyase | S-Ribosylhomocysteine ⇌ Homocysteine + 4-5-dihydroxy-2-3-pentanedione | cytosol | 4.4.1.21 | CP102277_1_1396 | -

Genes: CP102277_1_385, CP102277_1_1396, CP102277_1_1209